Cyanoamino acid metabolism in Streptococcus equi subsp. equi (strain 4047)
Subsystem of Path2Models BMID000000140215, a genome-scale metabolic model of Streptococcus equi subsp. equi (strain 4047). It holds 3 reactions and 3 genes.
The model assigns no subsystems; reactions are grouped by the KEGG pathway of their KEGG reaction, so a group may be only a fragment of its pathway. Arrows are two-way because the pipeline did not curate directions.

1. 5,10-Methylenetetrahydrofolate:glycine hydroxymethyltransferase, EC 2.1.2.1
   (6R)-5,10-methylenetetrahydrofolate + H2O + glycine <=> L-serine + (6S)-5,6,7,8-tetrahydrofolate  (intracellular)
   Genes: SEQ_1165

2. L-aspartate:ammonia ligase (AMP-forming), EC 6.3.1.1, 6.3.5.4
   H(+) + diphosphate(3-) + AMP + L-asparagine zwitterion <=> NH4(+) + ATP + L-aspartate(1-)  (intracellular)
   Genes: SEQ_0603 or SEQ_0455

3. L-Asparagine amidohydrolase, EC 3.5.1.1, 3.5.1.38, 3.5.5.4
   NH4(+) + L-aspartate(1-) <=> L-asparagine zwitterion + H2O  (intracellular)
   Genes: SEQ_0455 or SEQ_0603